One subsystem of 525283.9 (emmamglass/Bacterial_Pathogens_GENRE_Database), a genome-scale metabolic model of Fusobacterium nucleatum subsp. nucleatum ATCC 23726: 38 reactions and 15 genes.
The model file names no subsystems; reactions are grouped by the subsystem or pathway that their identifiers have in BiGG, VMH, KEGG or MetaCyc, so a group may be only a fragment of its pathway.
Identifiers like fnu:FN0409 are KEGG genes, often of other species, which seem to stand in for this genome's matching genes.

- ATP + Acetyl-CoA + H2CO3 → Malonyl-CoA + ADP + Phosphate + H+ in the cytosol. ACCOACr (EC 6.4.1.2), encoded by fnu:FN0409 or fnu:FN0408.
- H+ + Malonyl-CoA + ACP ⇌ Malonyl-acyl-carrierprotein- + CoA in the cytosol. FabD (EC 2.3.1.39, 2.3.1.85, 2.3.1.86), encoded by fnu:FN0149.
- Butyryl-ACP + Malonyl-acyl-carrierprotein- ⇌ CO2 + 3-Oxohexanoyl-[acp] + ACP in the cytosol. 3-oxo-hexanoyl-[acyl-carrier protein] synthase (EC 2.3.1.179, 2.3.1.180, 2.3.1.41), encoded by fnu:FN0151.
- NADP + D-3-Hydroxyhexanoyl-[acp] ⇌ 3-Oxohexanoyl-[acp] + NADPH in the cytosol. 3-Hydroxyhexanoyl-[Acyl-Carrier Protein] Reductase (EC 1.1.1.100, 2.3.1.85, 2.3.1.86), encoded by asac:ATHSA_1478 or pgm:PGRAT_01330 or fnu:FN0494.
- Myristoyl-ACP + Malonyl-acyl-carrierprotein- ⇌ CO2 + 3-oxohexadecanoyl-acp + ACP in the cytosol. 3-oxoacyl-[acyl-carrier-protein] synthase (EC 2.3.1.179, 2.3.1.180, 2.3.1.41), encoded by fnu:FN0151.
- NADP + 2 H+ + R-3-hydroxypalmitoyl-acyl-carrierprotein- ⇌ 3-oxohexadecanoyl-acp + NADPH in the cytosol. (3R)-3-Hydroxypalmitoyl-[acyl-carrier-protein]:NADP+ oxidoreductase (EC 1.1.1.100, 2.3.1.85, 2.3.1.86), encoded by asac:ATHSA_1478 or pgm:PGRAT_01330 or fnu:FN0494.
- Octanoyl-ACP + Malonyl-acyl-carrierprotein- ⇌ CO2 + 3-oxodecanoyl-acp + ACP in the cytosol. 3-oxo-decanoyl-[acyl-carrier protein] synthase (EC 2.3.1.179, 2.3.1.180, 2.3.1.41), encoded by fnu:FN0151.
- NADP + (R)-3-Hydroxydecanoyl-[acyl-carrier protein] ⇌ 3-oxodecanoyl-acp + NADPH + H+ in the cytosol. (3R)-3-Hydroxydecanoyl-[acyl-carrier-protein]:NADP+ oxidoreductase (EC 1.1.1.100, 2.3.1.85, 2.3.1.86), encoded by asac:ATHSA_1478 or pgm:PGRAT_01330 or fnu:FN0494.
- Dodecanoyl-ACP + Malonyl-acyl-carrierprotein- ⇌ CO2 + 3-oxotetradecanoyl-acp + ACP in the cytosol. Beta-Ketoacyl-Acp Synthetase (EC 2.3.1.179, 2.3.1.180, 2.3.1.41), encoded by fnu:FN0151.
- NADP + HMA ⇌ 3-oxotetradecanoyl-acp + NADPH in the cytosol. 3-Oxo-Meristoyl-[Acyl-Carrier Protein] Reductase (EC 1.1.1.100, 2.3.1.85, 2.3.1.86), encoded by asac:ATHSA_1478 or pgm:PGRAT_01330 or fnu:FN0494.
- Hexanoyl-ACP + H+ + Malonyl-acyl-carrierprotein- ⇌ CO2 + 3-oxooctanoyl-acp + ACP in the cytosol. 3-oxo-octanoyl-[acyl-carrier protein] synthase (EC 2.3.1.179, 2.3.1.180, 2.3.1.41), encoded by fnu:FN0151.
- NADP + (R)-3-Hydroxyoctanoyl-[acyl-carrier protein] ⇌ 3-oxooctanoyl-acp + NADPH + H+ in the cytosol. (3R)-3-Hydroxyoctanoyl-[acyl-carrier-protein]:NADP+ oxidoreductase (EC 1.1.1.100, 2.3.1.85, 2.3.1.86), encoded by asac:ATHSA_1478 or pgm:PGRAT_01330 or fnu:FN0494.
- Acetyl-ACP + Malonyl-acyl-carrierprotein- ⇌ CO2 + Acetoacetyl-ACP + ACP in the cytosol. Acetoacetyl-[Acyl-Carrier Protein] Synthase (EC 2.3.1.179, 2.3.1.180, 2.3.1.41), encoded by fnu:FN0151.
- NADP + (R)-3-Hydroxybutanoyl-[acyl-carrier protein] ⇌ Acetoacetyl-ACP + NADPH in the cytosol. (3R)-3-Hydroxybutanoyl-[acyl-carrier protein]:NADP+ oxidoreductase (EC 1.1.1.100, 2.3.1.85, 2.3.1.86), encoded by asac:ATHSA_1478 or pgm:PGRAT_01330 or fnu:FN0494.
- Decanoyl-ACP + Malonyl-acyl-carrierprotein- ⇌ CO2 + 3-oxododecanoyl-acp + ACP in the cytosol. 3-oxo-dodecanoyl-[acyl-carrier protein] synthase (EC 2.3.1.179, 2.3.1.180, 2.3.1.41), encoded by fnu:FN0151.
- NADP + D-3-Hydroxydodecanoyl-[acp] ⇌ 3-oxododecanoyl-acp + NADPH in the cytosol. 3-Oxo-Dodecanoyl-[Acyl-Carrier Protein] Reductase (EC 1.1.1.100, 2.3.1.85, 2.3.1.86), encoded by asac:ATHSA_1478 or pgm:PGRAT_01330 or fnu:FN0494.
- hexadecanoyl-acp + H+ + Malonyl-acyl-carrierprotein- ⇌ CO2 + ACP + 3-Oxostearoyl-[acp] in the cytosol. 3-Oxoacyl-[Acyl-Carrier-Protein] Synthase Homolog (EC 2.3.1.-, 2.3.1.179, 2.3.1.41), encoded by fnu:FN0151.
- H2O + hexadecanoyl-acp ⇌ Palmitate + ACP in the cytosol. Oleoyl-[acyl-carrier-protein] hydrolase (EC 2.3.1.85, 3.1.2.14), no gene assigned.
- Palmitate + ATP + CoA → Palmitoyl-CoA + PPi + AMP + H+ in the cytosol. Acyl-Coenzyme A Ligase (EC 6.2.1.3), encoded by bgm:CAL15_20670 or fnu:FN0867 or fnu:FN1122 or cdy:F3K33_18190 or eyy:EGYY_03190.
- H2O + Decanoyl-ACP ⇌ H+ + Decanoate + ACP in the cytosol. fatty-acyl-ACP hydrolase (EC 3.1.2.-, 3.1.2.14), no gene assigned.
- 3-Oxostearoyl-[acp] + NADPH + H+ ⇌ NADP + 3-Hydroxystearoyl-[acp] in the cytosol. 3-oxoacyl-[acyl-carrier-protein] reductase (EC 1.1.1.100), encoded by asac:ATHSA_1478 or pgm:PGRAT_01330 or fnu:FN0494.
- 3-Hydroxystearoyl-[acp] ⇌ (2E)-Octadecenoyl-[acp] + H2O in the cytosol. 3-Hydroxyacyl-Thioester Dehydratase (EC 4.2.1.-), encoded by fne:FSDG_00961.
- Stearoyl-[acyl-carrier protein] + NAD ⇌ NADH + H+ + (2E)-Octadecenoyl-[acp] in the cytosol. Trans-Octadec-2-Enoyl-[Acyl-Carrier-Protein] Reductase (EC 1.3.1.-, 1.3.1.9), encoded by fnu:FN0174.
- (R)-3-Hydroxyoctanoyl-[acyl-carrier protein] ⇌ (2E)-Octenoyl-[acp] + H2O in the cytosol. Fatty-Acid Synthase (EC 2.3.1.85, 2.3.1.86, 4.2.1.58), encoded by fne:FSDG_00961.
- NAD + Octanoyl-ACP ⇌ NADH + H+ + (2E)-Octenoyl-[acp] in the cytosol. Trans Oct-2-Enoyl-[Acp] Reductase (EC 1.3.1.9, 2.3.1.86), encoded by fnu:FN0174.
- D-3-Hydroxyhexanoyl-[acp] ⇌ (2E)-Hexenoyl-[acp] + H2O in the cytosol. Fatty-Acid Synthase (EC 2.3.1.85, 2.3.1.86, 4.2.1.58), encoded by fne:FSDG_00961.
- NAD + Hexanoyl-ACP ⇌ NADH + H+ + (2E)-Hexenoyl-[acp] in the cytosol. Trans Hex-2-Enoyl-[Acp]-Reductase (EC 1.3.1.9, 2.3.1.86), encoded by fnu:FN0174.
- (R)-3-Hydroxydecanoyl-[acyl-carrier protein] ⇌ (2E)-Decenoyl-[acp] + H2O + H+ in the cytosol. Fatty-Acid Synthase (EC 2.3.1.85, 2.3.1.86, 4.2.1.58), encoded by fne:FSDG_00961.
- (2E)-Decenoyl-[acp] ⇌ cis-3-Decenoyl-[acyl-carrier protein] in the cytosol. decenoyl-[acyl-carrier-protein] delta2-trans-delta3-cis-isomerase (EC 5.3.3.14), encoded by fmo:C4N19_04935.
- NAD + Decanoyl-ACP ⇌ NADH + 2 H+ + (2E)-Decenoyl-[acp] in the cytosol. 2enoyl-acp reductase (c10:0) (EC 1.3.1.9, 2.3.1.86), encoded by fnu:FN0174.
- (R)-3-Hydroxybutanoyl-[acyl-carrier protein] ⇌ But-2-enoyl-[acyl-carrier protein] + H2O in the cytosol. Crotonoyl-[Acyl-Carrier-Protein] Hydratase (EC 4.2.1.58), encoded by fne:FSDG_00961.
- NAD + Butyryl-ACP ⇌ NADH + 2 H+ + But-2-enoyl-[acyl-carrier protein] in the cytosol. 2enoyl-acp reductase (c4:0) (EC 1.3.1.9, 2.3.1.86), encoded by fnu:FN0174.
- D-3-Hydroxydodecanoyl-[acp] ⇌ (2E)-Dodecenoyl-[acp] + H2O in the cytosol. Fatty-Acid Synthase (EC 2.3.1.85, 2.3.1.86, 4.2.1.58), encoded by fne:FSDG_00961.
- NAD + Dodecanoyl-ACP ⇌ NADH + 2 H+ + (2E)-Dodecenoyl-[acp] in the cytosol. Trans Dodec-2-Enoyl-[Acp] Reductase (EC 1.3.1.9, 2.3.1.86), encoded by fnu:FN0174.
- HMA ⇌ (2E)-Tetradecenoyl-[acp] + H2O in the cytosol. Fatty-Acid Synthase (EC 2.3.1.85, 2.3.1.86, 4.2.1.59), encoded by fne:FSDG_00961.
- NAD + Myristoyl-ACP ⇌ NADH + 2 H+ + (2E)-Tetradecenoyl-[acp] in the cytosol. C-acyltransferase(decarboxylating, oxoacyl- and enoyl-reducing) (EC 1.3.1.9, 2.3.1.86), encoded by fnu:FN0174.
- R-3-hydroxypalmitoyl-acyl-carrierprotein- + 2 H+ ⇌ (2E)-Hexadecenoyl-[acp] + H2O in the cytosol. Fatty-Acid Synthase (EC 2.3.1.85, 2.3.1.86, 4.2.1.61), encoded by fne:FSDG_00961.
- NAD + hexadecanoyl-acp ⇌ NADH + H+ + (2E)-Hexadecenoyl-[acp] in the cytosol. 2enoyl-acp reductase (c16:0) (EC 1.3.1.9, 2.3.1.86), encoded by fnu:FN0174.

Subsystem: Fatty acid biosynthesis